Alanine and aspartate metabolism in Lactobacillus paracasei LPC 37
Subsystem of AGORA2 Lactobacillus paracasei LPC 37, a genome-scale metabolic model of Lactobacillus paracasei LPC 37, version 2.01. It holds 10 reactions and 12 genes.
Reactions are grouped by the subsystem they have in other AGORA2 strains.

- L-alanine + H2O + NAD+ -> H+ + NADH + Ammonium + Pyruvate in the cytoplasm. L-alanine dehydrogenase (EC 1.4.1.1), encoded by 1051656.3.416.peg.
- L-alanine <-> D-alanine in the cytoplasm. Alanine Racemase (EC 5.1.1.1), encoded by 1051656.3.619.peg. Rhea 20252; KEGG R00401; MetaNetX MNXR95693.
- 2 D-alanine + ATP -> ADP + D-Alanyl-D-alanine + H+ + phosphate in the cytoplasm. D-alanine--D-alanine ligase (EC 6.3.2.4), no gene assigned. MetaNetX MNXR614.
- N-acetyl-L-aspartate(2-) + H2O -> Acetate + L-aspartate in the cytoplasm. N-Acetyl-L-Aspartate Amidohydrolase (EC 3.5.1.15), encoded by LCALPC37_RS00015. MetaNetX MNXR101806.
- L-aspartate + ATP + L-citrulline -> AMP + N(omega)-(L-Arginino)succinate + H+ + Diphosphate in the cytoplasm. Argininosuccinate Synthase (EC 6.3.4.5), encoded by 1051656.3.1881_23.peg. Rhea 10935; KEGG R01954; MetaNetX MNXR95949.
- N(omega)-(L-Arginino)succinate <-> L-arginine + Fumarate in the cytoplasm. Argininosuccinate Lyase (EC 4.3.2.1), encoded by 1051656.3.1256_25.peg or 1051656.3.1882_26.peg. Rhea 24023; KEGG R01086; MetaNetX MNXR95948.
- L-aspartate + ATP + L-glutamine + H2O -> AMP + L-asparagine + L-glutamate + H+ + Diphosphate in the cytoplasm. Asparagine Synthase (Glutamine-Hydrolysing) (EC 6.3.5.4), encoded by 1051656.3.1221_11.peg. Rhea 12231; KEGG R00578; MetaNetX MNXR96059.
- L-asparagine + H2O -> L-aspartate + Ammonium in the cytoplasm. L-Asparagine Amidohydrolase / Cyanoamino Acid Metabolism / Nitrogen Metabolism Ec:3.5.1.1 Ec:3.5.1.38, encoded by 1051656.3.1584_15.peg. MetaNetX MNXR81754.
- L-aspartate -> Fumarate + Ammonium in the cytoplasm. L-aspartase (EC 4.3.1.1), encoded by WP_003577095.1 or LCALPC37_RS05185. Rhea 16604; KEGG R00490; MetaNetX MNXR96099.
- 2-Oxoglutarate + L-aspartate <-> L-glutamate + Oxaloacetate in the cytoplasm. Aspartate Transaminase (EC 2.6.1.1), encoded by 1051656.3.2795.peg or 1051656.3.2850.peg. Rhea 21827; KEGG R00355; MetaNetX MNXR96079.